Path2Models BMID000000141391: Phosphonate and phosphinate metabolism
Organism: Rhodobacter capsulatus (strain ATCC BAA-309 / NBRC 16581 / SB1003)
8 reactions and 13 genes.
The model assigns no subsystems; reactions are grouped by the KEGG pathway of their KEGG reaction, so a group may be only a fragment of its pathway. Arrows are two-way because the pipeline did not curate directions.

reaction | equation | compartment | EC | gene rule | PMID
Phosphonoacetate phosphonohydrolase | H2O + hydrogen phosphonatoacetate(2-) ⇌ H(+) + acetate + phosphate | intracellular | 3.11.1.2 | RCAP_RS04400 | -
2-Phosphonoacetaldehyde phosphonohydrolase | H2O + phosphonoacetaldehyde ⇌ H(+) + acetaldehyde + phosphate | intracellular | 3.11.1.1 | phnX or MetaCyc_GJIY_3419_MONOMER | -
acetyl-CoA:demethylphosphinothricin N-acetyltransferase | H(+) + CoA + N-acetyl demethylphosphinothricin ⇌ acetyl-CoA(4-) + demethyl-phosphinothricin | intracellular | 2.3.1.- | RCAP_RS04035 or RCAP_RS16340 | -
R04249 | (2-aminoethyl)phosphonic acid zwitterion ⇌ 1-hydroxy-2-aminoethylphosphonic acid | intracellular | 1.1.99.- | RCAP_RS15570 | -
RXN0-6732.c | H(+) + methylphosphonate + ATP ⇌ alpha-D-ribose 1-methylphosphonate 5-triphosphate + adenine | intracellular | 2.7.8.37 | phnG or phnH or RCAP_RS05975 or phnL | -
RXN0-6733.c | 2 H(+) + diphosphate(3-) + alpha-D-ribose 1-methylphosphonate 5-phosphate ⇌ alpha-D-ribose 1-methylphosphonate 5-triphosphate + H2O | intracellular | 3.6.1.63 | RCAP_RS06005 | -
alpha-D-Ribose 1-methylphosphonate 5-phosphate <=> alpha-D-Ribose-1,2-cyclic-phosphate-5-phosphate + Methane | alpha-D-ribose 1-methylphosphonate 5-phosphate ⇌ kegg_C20440 + methane | intracellular | 4.7.1.1 | RCAP_RS05980 | -
alpha-D-Ribose-1,2-cyclic-phosphate-5-phosphate + H2O <=> D-Ribose 1,5-bisphosphate | kegg_C20440 + H2O ⇌ alpha-D-ribose 1,5-bisphosphate | intracellular | 3.1.4.55 | RCAP_RS06235 | -

Genes: RCAP_RS04400, phnX, MetaCyc_GJIY_3419_MONOMER, RCAP_RS04035, RCAP_RS16340, RCAP_RS15570, phnG, phnH, RCAP_RS05975, phnL, RCAP_RS06005, RCAP_RS05980, RCAP_RS06235